Carbapenem biosynthesis - Pantoea sp. PSNIH1
KEGG pathway pant00332
Organism: Pantoea sp. PSNIH1 (Prokaryotes > Bacteria > Enterobacteria > Pantoea)
The steps and any description are KEGG's general ones. This genome's genes are matched to them by orthology.
Class: Metabolism > Biosynthesis of other secondary metabolites

[Reactions]
L-Glutamate => L-Glutamyl 5-phosphate. ATP + L-Glutamate <=> ADP + L-Glutamyl 5-phosphate (R00239, EC 2.7.2.11). Catalysed by glutamate 5-kinase: PSNIH1_09105.
L-Glutamyl 5-phosphate => L-Glutamate 5-semialdehyde. L-Glutamate 5-semialdehyde + Orthophosphate + NADP+ <=> L-Glutamyl 5-phosphate + NADPH + H+ (R03313, EC 1.2.1.41). Catalysed by glutamate-5-semialdehyde dehydrogenase: PSNIH1_09110.
